Cardiolipin Biosynthesis CL(20:4(5Z,8Z,11Z,14Z)/18:0/20:3(11Z,14Z,17Z)/22:6(4Z,7Z,10Z,13Z,16Z,19Z)) (SMP0694832)

Organism: Rattus norvegicus
Category: Metabolite Pathway / Metabolic

Summary
Cardiolipin (CL) is an important component of the inner mitochondrial membrane where it constitutes about 20% of the total lipid composition. It is essential for the optimal function of numerous enzymes that are involved in mitochondrial energy metabolism (Wikipedia). Cardiolipin biosynthesis occurs mainly in the mitochondria, but there also exists an alternative synthesis route for CDP-diacylglycerol that takes place in the endoplasmic reticulum. This second route may supplement this pathway. All membrane-localized enzymes are coloured dark green in the image. First, dihydroxyacetone phosphate (or glycerone phosphate) from glycolysis is used by the cytosolic enzyme glycerol-3-phosphate dehydrogenase [NAD(+)] to synthesize sn-glycerol 3-phosphate. Second, the mitochondrial outer membrane enzyme glycerol-3-phosphate acyltransferase esterifies an acyl-group to the sn-1 position of sn-glycerol 3-phosphate to form 1-acyl-sn-glycerol 3-phosphate (lysophosphatidic acid or LPA). Third, the enzyme 1-acyl-sn-glycerol-3-phosphate acyltransferase converts LPA into phosphatidic acid (PA or 1,2-diacyl-sn-glycerol 3-phosphate) by esterifying an acyl-group to the sn-2 position of the glycerol backbone. PA is then transferred to the inner mitochondrial membrane to continue cardiolipin synthesis. Fourth, magnesium-dependent phosphatidate cytidylyltransferase catalyzes the conversion of PA into CDP-diacylglycerol. Fifth, CDP-diacylglycerol--glycerol-3-phosphate 3-phosphatidyltransferase synthesizes phosphatidylglycerophosphate (PGP). Sixth, phosphatidylglycerophosphatase and protein-tyrosine phosphatase dephosphorylates PGP to form phosphatidylglycerol (PG). Last, cardiolipin synthase catalyzes the synthesis of cardiolipin by transferring a phosphatidyl group from a second CDP-diacylglycerol to PG. It requires a divalent metal cation cofactor.

References
PMID 15057822, PMID 22673903, PMID 15489334, PMID 15632090